Reactions with no subsystem in an organism or community that the file does not name
Subsystem of GCF_009696405.1 (pascalaldo/bigg_models_data), a genome-scale metabolic model of an organism or community that the file does not name. It holds 195 reactions and 8 genes.

- AMP + H2O → IMP + Ammonia in the cytosol. AMP deaminase, encoded by CLOINNGCF_009696405_00215.
- Chorismate + Ammonia → Anthranilate + H2O + Pyruvate in the cytosol. Anthranilate synthase (NH3), encoded by CLOINNGCF_009696405_01350.
- 2 H+ + Pyruvate + Thiamine diphosphate → 2-(alpha-Hydroxyethyl)thiamine diphosphate + CO2 in the cytosol. Pyruvate acetaldehydetransferase (decarboxylating), encoded by CLOINNGCF_009696405_11400.
- 2-(alpha-Hydroxyethyl)thiamine diphosphate + 2-Oxobutanoate → (S)-2-Aceto-2-hydroxybutanoate + H+ + Thiamine diphosphate in the cytosol. 2-aceto-2-hydroxybutanoate synthase, encoded by CLOINNGCF_009696405_11400.
- 0.000223 10-Formyltetrahydrofolate + 0.513689 L-Alanine + 0.000223 S-Adenosyl-L-methionine + 0.295792 L-Arginine + 0.241055 L-Asparagine + 0.241055 L-Aspartate + 54.1248 ATP + 0.005205 Calcium + 0.005205 Chloride + 0.000576 CoA + 0.0001 Co2+ + 0.133508 CTP + 0.000709 Copper + 0.09158 L-Cysteine + 0.026166 DATP + 0.027017 DCTP + 0.027017 DGTP + 0.026166 DTTP + 0.000223 FAD + 0.006715 Fe2+ + 0.007808 Iron (Fe3+) + 0.26316 L-Glutamine + 0.26316 L-Glutamate + 0.612638 Glycine + 0.215096 GTP + 48.6015 H2O + 0.094738 L-Histidine + 0.290529 L-Isoleucine + 0.195193 Potassium + 0.450531 L-Leucine + 0.343161 L-Lysine + 0.153686 L-Methionine + 0.008675 Magnesium + 0.000223 5,10-Methylenetetrahydrofolate + 0.000691 Manganese + 0.0001 Menaquinol 8 + 0.001831 NAD+ + 0.000447 NADP+ + 0.185265 L-Phenylalanine + 0.221055 L-Proline + 0.000223 Pyridoxal 5'-phosphate + 0.000223 Riboflavin C17H20N4O6 + 0.215792 L-Serine + 0.004338 Sulfate + 0.000223 5,6,7,8-Tetrahydrofolate + 0.000223 Thiamine diphosphate + 0.253687 L-Threonine + 0.056843 L-Tryptophan + 0.137896 L-Tyrosine + 0.1 Undecaprenyl-diphospho-N-acetylmuramoyl-(N-acetylglucosamine)-L-ala-D-glu-meso-2,6-diaminopimeloyl-D-ala-D-ala + 0.144104 UTP + 0.423162 L-Valine + 0.000341 Zinc → 53.95 ADP + 53.95 H+ + 53.9457 Phosphate + 0.773903 Diphosphate in the cytosol. Biomass reaction, no gene assigned.
- 2-(alpha-Hydroxyethyl)thiamine diphosphate + Pyruvate → (S)-2-Acetolactate + H+ + Thiamine diphosphate in the cytosol. Acetolactate synthase, encoded by CLOINNGCF_009696405_11400.
- ATP + Ammonia + UTP → ADP + CTP + H+ + Phosphate in the cytosol. CTP synthase (NH3), encoded by CLOINNGCF_009696405_09270.
- 1,4-Dihydroxy-2-naphthoate + NAD+ + All-trans-Octaprenyl diphosphate → 2-Demethylmenaquinone 8 + CO2 + NADH + Diphosphate in the cytosol. 1 4 dihydroxy 2 naphthoate octaprenyltransferase, no gene assigned.
- D-Galactose ⇌ Alpha D galactose in the cytosol. Aldose 1 epimerase, no gene assigned.
- Alpha D galactose + ATP → ADP + Alpha-D-Galactose 1-phosphate + H+ in the cytosol. Galactokinase, encoded by CLOINNGCF_009696405_02310.
- ATP + L-Glutamate + Ammonia → ADP + L-Glutamine + Phosphate in the cytosol. Glutamine synthetase, encoded by CLOINNGCF_009696405_10215.
- H+ + Bicarbonate ⇌ Carbonic acid in the cytosol. Carboxylic acid dissociation, spontaneous (no gene).
- H+ + NADH + O2 → Hydrogen peroxide + NAD+ in the cytosol. NADH oxidase (EC 1.6.3.1, 1.6.3.3), encoded by CLOINNGCF_009696405_12115 and CLOINNGCF_009696405_12120.
- 2-Aminoethylphosphonate ⇌ in the extracellular space. EX_2ameph_e, no gene assigned.
- 2 Hydroxymethyl phenol ⇌ in the extracellular space. 2  Hydroxymethyl phenol exchange, no gene assigned.
- 2 methylpropanoic acid ⇌ in the extracellular space. 2 methylpropanoic acid exchange, no gene assigned.
- 2-Phosphoglycolate ⇌ in the extracellular space. 2 Phosphoglycolate exchange, no gene assigned.
- 3-Oxoadipate ⇌ in the extracellular space. EX 3oxoadp LPAREN e RPAREN, no gene assigned.
- 4-Aminobutanoate ⇌ in the extracellular space. 4-Aminobutanoate exchange, no gene assigned.
- 4-Amino-5-hydroxymethyl-2-methylpyrimidine ⇌ in the extracellular space. 4-Amino-5-hydroxymethyl-2-methylpyrimidin e exchange, no gene assigned.
- 4-Hydroxy-benzyl alcohol ⇌ in the extracellular space. 4-Hydroxy-benzyl alcohol exchange, no gene assigned.
- 5-Dehydro-D-gluconate ⇌ in the extracellular space. 5-Dehydro-D-gluconate exchange, no gene assigned.
- 5-Methylthio-5-deoxy-D-ribulose 1-phosphate ⇌ in the extracellular space. EX_5mdru1p_e, no gene assigned.
- L-alanine-L-glutamate ⇌ in the extracellular space. L-alanine-L-glutamate exchange, no gene assigned.
- 3 Hydroxy 4Z decenic acid ⇌ in the extracellular space. R  3 Hydroxy 4Z decenic acid exchange, no gene assigned.
- 3 hydroxydecanoic acid ⇌ in the extracellular space. R  3 hydroxydecanoic acid exchange, no gene assigned.
- L Arabinitol ⇌ in the extracellular space. L Arabinitol exchange, no gene assigned.
- Acetaldehyde ⇌ in the extracellular space. Acetaldehyde exchange, no gene assigned.
- N-Acetyl-D-glucosamine ⇌ in the extracellular space. N-Acetyl-D-glucosamine exchange, no gene assigned.
- N-Acetyl-D-mannosamine ⇌ in the extracellular space. N-Acetyl-D-mannosamine exchange, no gene assigned.
- R Acetoin ⇌ in the extracellular space. EX actn R LPAREN e RPAREN, no gene assigned.
- Adenine ⇌ in the extracellular space. Adenine exchange, no gene assigned.
- Ala L asp L ⇌ in the extracellular space. Ala L asp L exchange, no gene assigned.
- Ala L glu L ⇌ in the extracellular space. Ala L glu L exchange, no gene assigned.
- Ala-L-Thr-L ⇌ in the extracellular space. EX_ala_L_thr__L_e, no gene assigned.
- D-Alanine ⇌ in the extracellular space. D-Alanine exchange, no gene assigned.
- L-Alanine ⇌ in the extracellular space. L-Alanine exchange, no gene assigned.
- Ala-Gln ⇌ in the extracellular space. Ala-gln exchange, no gene assigned.
- Ala-His ⇌ in the extracellular space. Ala-His exchange, no gene assigned.
- Ala-Leu ⇌ in the extracellular space. Ala-leu exchange, no gene assigned.
- D-Alanyl-D-alanine ⇌ in the extracellular space. D-Alanyl-D-alanine exchange, no gene assigned.
- L-alanylglycine ⇌ in the extracellular space. L-alanylglycine exchange, no gene assigned.
- N-Acetyl-D-glucosamine(anhydrous)N-Acetylmuramic acid ⇌ in the extracellular space. N-Acetyl-D-glucosamine(anhydrous)N-Acetylmuramic acid exchange, no gene assigned.
- L-Arabinose ⇌ in the extracellular space. L-Arabinose exchange, no gene assigned.
- Arbutin ⇌ in the extracellular space. Arbutin exchange, no gene assigned.
- L-Arginine ⇌ in the extracellular space. L-Arginine exchange, no gene assigned.
- L-Ascorbate ⇌ in the extracellular space. L-Ascorbate exchange, no gene assigned.
- L-Asparagine ⇌ in the extracellular space. L-Asparagine exchange, no gene assigned.
- D-Aspartate ⇌ in the extracellular space. D-Aspartate exchange, no gene assigned.
- L-Aspartate ⇌ in the extracellular space. L-Aspartate exchange, no gene assigned.
- Beta alanylL alanine ⇌ in the extracellular space. Beta alanyl L alanine exchange, no gene assigned.
- Beta alanyl beta alanine ⇌ in the extracellular space. Beta alanyl beta alanine exchange, no gene assigned.
- Beta alanylL glycine ⇌ in the extracellular space. Beta alanyl L glycine exchange, no gene assigned.
- Beta alanylL leucine ⇌ in the extracellular space. Beta alanyl L leucine exchange, no gene assigned.
- Beta Alaninamide ⇌ in the extracellular space. Beta Alaninamide exchange, no gene assigned.
- Biotin ⇌ in the extracellular space. Biotin exchange, no gene assigned.
- Benzoate ⇌ in the extracellular space. Benzoate exchange, no gene assigned.
- Calcium ⇌ in the extracellular space. Calcium exchange (EC 3.6.3.8), no gene assigned.
- L-Carnosine ⇌ in the extracellular space. Exchange reaction for carnosine, no gene assigned.
- Cellobiose ⇌ in the extracellular space. Cellobiose exchange, no gene assigned.
- Cys Gly ⇌ in the extracellular space. Cys-Gly exchange, no gene assigned.
- Choline ⇌ in the extracellular space. Choline exchange, no gene assigned.
- Choline sulfate ⇌ in the extracellular space. EX chols LPAREN e RPAREN, no gene assigned.
- Citrate ⇌ in the extracellular space. Citrate exchange, no gene assigned.
- Chloride ⇌ in the extracellular space. Chloride exchange, no gene assigned.
- CO2 ⇌ in the extracellular space. CO2 exchange, no gene assigned.
- Carbon monoxide ⇌ in the extracellular space. EX co LPAREN e RPAREN, no gene assigned.
- CoA ⇌ in the extracellular space. EX coa LPAREN e RPAREN, no gene assigned.
- Co2+ ⇌ in the extracellular space. Co2+ exchange, no gene assigned.
- Copper ⇌ in the extracellular space. Cu2+ exchange, no gene assigned.
- L-Cysteine ⇌ in the extracellular space. L-Cysteine exchange, no gene assigned.
- 2,3-dihydroxybenzoate ⇌ in the extracellular space. EX_d23hb_e, no gene assigned.
- Diacetylchitobiose ⇌ in the extracellular space. EX_dachi_e, no gene assigned.
- Deoxyribose ⇌ in the extracellular space. Deoxy D Ribose exchange, no gene assigned.
- FAD ⇌ in the extracellular space. Exchange of Flavin adenine dinucleotide oxidized, no gene assigned.
- Fe2+ ⇌ in the extracellular space. Fe2+ exchange, no gene assigned.
- Iron (Fe3+) ⇌ in the extracellular space. Fe3+ exchange, no gene assigned.
- Fe(III)dicitrate ⇌ in the extracellular space. Fe(III)dicitrate exchange, no gene assigned.
- Ferrypyoverdine P putida KT2440 specific ⇌ in the extracellular space. Ferrypyoverdine  P putida KT2440 specific  exchange, no gene assigned.
- FMN C17H19N4O9P ⇌ in the extracellular space. FMN exchange, no gene assigned.
- Folate ⇌ in the extracellular space. EX fol LPAREN e RPAREN, no gene assigned.
- D-Fructose ⇌ in the extracellular space. D-Fructose exchange, no gene assigned.
- L-fuculose ⇌ in the extracellular space. EX_fuc_e, no gene assigned.
- Fumarate ⇌ in the extracellular space. Fumarate exchange, no gene assigned.
- Beta D-Galactose ⇌ in the extracellular space. Beta D-Galactose exchange, no gene assigned.
- D-Galactose ⇌ in the extracellular space. D-Galactose exchange, no gene assigned.
- D Galactosamine C6H13NO5 ⇌ in the extracellular space. D Galactosamine exchange, no gene assigned.
- Galactitol ⇌ in the extracellular space. Galactitol exchange, no gene assigned.
- D-Glucosamine ⇌ in the extracellular space. D-Glucosamine exchange, no gene assigned.
- D-Glucose ⇌ in the extracellular space. D-Glucose exchange, no gene assigned.
- Alpha D-glucose ⇌ in the extracellular space. EX_glc__aD_e, no gene assigned.
- L-Glutamine ⇌ in the extracellular space. L-Glutamine exchange, no gene assigned.
- L-Glutamate ⇌ in the extracellular space. L-Glutamate exchange, no gene assigned.
- Gly asn L ⇌ in the extracellular space. Gly asn L exchange, no gene assigned.
- Gly asp L ⇌ in the extracellular space. Gly asp L exchange, no gene assigned.
- Gly-Cys ⇌ in the extracellular space. Gly-cys exchange, no gene assigned.
- Glycine ⇌ in the extracellular space. Glycine exchange, no gene assigned.
- Gly-Gln ⇌ in the extracellular space. EX_gly_gln_e, no gene assigned.
- Gly glu L ⇌ in the extracellular space. Gly glu L exchange, no gene assigned.
- Gly-Leu ⇌ in the extracellular space. EX_gly_leu_e, no gene assigned.
- Gly-Met ⇌ in the extracellular space. Gly-met exchange, no gene assigned.
- Gly-Phe ⇌ in the extracellular space. Gly-Phe exchange, no gene assigned.
- Gly pro L C7H12N2O3 ⇌ in the extracellular space. Gly pro L exchange, no gene assigned.
- Gly-Tyr ⇌ in the extracellular space. Gly-tyr exchange, no gene assigned.
- Glycine betaine ⇌ in the extracellular space. Glycine betaine exchange, no gene assigned.
- Glycerol 3-phosphate ⇌ in the extracellular space. Glycerol 3-phosphate exchange, no gene assigned.
- Glycolate ⇌ in the extracellular space. Glycolate exchange, no gene assigned.
- Glycine-glycine-glutamine tripeptide ⇌ in the extracellular space. EX_glyglygln_e, no gene assigned.
- Reduced glutathione ⇌ in the extracellular space. Reduced glutathione exchange, no gene assigned.
- Guanine ⇌ in the extracellular space. Guanine exchange, no gene assigned.
- Hydrogen ⇌ in the extracellular space. H2 exchange, no gene assigned.
- H2O ⇌ in the extracellular space. H2O exchange, no gene assigned.
- Hydrogen sulfide ⇌ in the extracellular space. Hydrogen sulfide exchange, no gene assigned.
- H+ ⇌ in the extracellular space. H+ exchange, no gene assigned.
- Hydroxylamine ⇌ in the extracellular space. EX_ham_e, no gene assigned.
- L-Histidine ⇌ in the extracellular space. L-Histidine exchange, no gene assigned.
- Hydroquinone ⇌ in the extracellular space. Hydroquinone exchange, no gene assigned.
- Hypoxanthine ⇌ in the extracellular space. Hypoxanthine exchange, no gene assigned.
- L-Isoleucine ⇌ in the extracellular space. L-Isoleucine exchange, no gene assigned.
- Myo-Inositol ⇌ in the extracellular space. Myo-Inositol exchange, no gene assigned.
- Iron bound extracellular staphyloferrin A ⇌ in the extracellular space. EX_istfrnA_e, no gene assigned.
- Iron bound extracellular staphyloferrin B ⇌ in the extracellular space. EX_istfrnB_e, no gene assigned.
- Potassium ⇌ in the extracellular space. K+ exchange, no gene assigned.
- L-Lactate ⇌ in the extracellular space. L-Lactate exchange, no gene assigned.
- Lactose ⇌ in the extracellular space. Lactose exchange, no gene assigned.
- L-Leucine ⇌ in the extracellular space. L-Leucine exchange, no gene assigned.
- L-Lysine ⇌ in the extracellular space. L-Lysine exchange, no gene assigned.
- Lysine-glutamine-glycine tripeptide ⇌ in the extracellular space. EX_lysglugly_e, no gene assigned.
- Alpha Methyl D glucoside ⇌ in the extracellular space. Alpha Methyl D glucoside exchange, no gene assigned.
- L-Malate ⇌ in the extracellular space. L-Malate exchange, no gene assigned.
- Maltose ⇌ in the extracellular space. Maltose exchange, no gene assigned.
- Maltoheptaose ⇌ in the extracellular space. EX malthp LPAREN e RPAREN, no gene assigned.
- Maltohexaose ⇌ in the extracellular space. Maltohexaose exchange, no gene assigned.
- Maltotriose ⇌ in the extracellular space. Maltotriose exchange, no gene assigned.
- D-Mannose ⇌ in the extracellular space. D-Mannose exchange, no gene assigned.
- 2(alpha-D-Mannosyl)-D-glycerate ⇌ in the extracellular space. 2(alpha-D-Mannosyl)-D-glycerate exchange, no gene assigned.
- Beta Methylglucoside ⇌ in the extracellular space. Beta Methylglucoside exchange, no gene assigned.
- Methanol ⇌ in the extracellular space. Methanol exchange, no gene assigned.
- Met L ala L C8H16N2O3S ⇌ in the extracellular space. Met L ala L exchange, no gene assigned.
- D-Methionine ⇌ in the extracellular space. D-Methionine exchange, no gene assigned.
- L-Methionine ⇌ in the extracellular space. L-Methionine exchange, no gene assigned.
- L Methionine S oxide ⇌ in the extracellular space. L Methionine S oxide exchange, no gene assigned.
- L-methionine-R-sulfoxide ⇌ in the extracellular space. L-methionine-R-sulfoxide exchange, no gene assigned.
- L-Methionine Sulfoxide ⇌ in the extracellular space. L-Methionine S-oxide exchange, no gene assigned.
- Magnesium ⇌ in the extracellular space. Mg exchange, no gene assigned.
- Manganese ⇌ in the extracellular space. Mn2+ exchange, no gene assigned.
- D-Mannitol ⇌ in the extracellular space. D-Mannitol exchange, no gene assigned.
- Methanesulfonate ⇌ in the extracellular space. Methanesulfonate exchange, no gene assigned.
- (2R,4S)-2-methyl-2,3,3,4-tetrahydroxytetrahydrofuran ⇌ in the extracellular space. (2R,4S)-2-methyl-2,3,3,4-tetrahydroxytetrahydrofuran exchange, no gene assigned.
- Ammonium ⇌ in the extracellular space. Ammonia exchange, no gene assigned.
- Nitrate ⇌ in the extracellular space. Nitrate exchange, no gene assigned.
- O2 ⇌ in the extracellular space. O2 exchange, no gene assigned.
- Octadecenoate (n-C18:1) ⇌ in the extracellular space. Octadecenoate (n-C18:1) exchange, no gene assigned.
- Ornithine ⇌ in the extracellular space. Ornithine exchange, no gene assigned.
- L-Phenylalanine ⇌ in the extracellular space. L-Phenylalanine exchange, no gene assigned.
- Protoheme ⇌ in the extracellular space. Protoheme exchange, no gene assigned.
- Phosphate ⇌ in the extracellular space. Phosphate exchange, no gene assigned.
- Propanoyl phosphate ⇌ in the extracellular space. Propanoyl phosphate exchange, no gene assigned.
- Phosphonate ⇌ in the extracellular space. EX_ppat_e, no gene assigned.
- L-Proline ⇌ in the extracellular space. L-Proline exchange, no gene assigned.
- L-Prolinylglycine ⇌ in the extracellular space. L-Prolinylglycine exchange, no gene assigned.
- Proline-histidine-glutamine tripeptide ⇌ in the extracellular space. EX_prohisglu_e, no gene assigned.
- Putrescine ⇌ in the extracellular space. Putrescine exchange, no gene assigned.
- Pyoverdine P putida specific ⇌ in the extracellular space. Pyoverdine  P putida specific  exchange, no gene assigned.
- Raffinose ⇌ in the extracellular space. Raffinose exchange, no gene assigned.
- D-Ribose ⇌ in the extracellular space. D-Ribose exchange, no gene assigned.
- Riboflavin C17H20N4O6 ⇌ in the extracellular space. Riboflavin exchange, no gene assigned.
- Sulfur ⇌ in the extracellular space. EX s LPAREN e RPAREN, no gene assigned.
- Salicin ⇌ in the extracellular space. Salicin exchange, no gene assigned.
- D-Sorbitol ⇌ in the extracellular space. D-Sorbitol exchange, no gene assigned.
- Selenate ⇌ in the extracellular space. Selenate exchange, no gene assigned.
- D-Serine ⇌ in the extracellular space. D-Serine exchange, no gene assigned.
- L-Serine ⇌ in the extracellular space. L-Serine exchange, no gene assigned.
- Serine-glutamine-glycine tripeptide ⇌ in the extracellular space. EX_serglugly_e, no gene assigned.
- Selenite ⇌ in the extracellular space. Selenite exchange, no gene assigned.
- Sulfate ⇌ in the extracellular space. Sulfate exchange, no gene assigned.
- Spermidine ⇌ in the extracellular space. Spermidine exchange, no gene assigned.
- Staphyloferrin A ⇌ in the extracellular space. EX_stfrnA_e, no gene assigned.
- Staphyloferrin B ⇌ in the extracellular space. EX_stfrnB_e, no gene assigned.
- Sucrose ⇌ in the extracellular space. Sucrose exchange, no gene assigned.
- Sulfoacetate ⇌ in the extracellular space. Sulfoacetate exchange, no gene assigned.
- Tagatose ⇌ in the extracellular space. EX_tgt_e, no gene assigned.
- Thiamin ⇌ in the extracellular space. Thiamin exchange, no gene assigned.
- L-Threonine ⇌ in the extracellular space. L-Threonine exchange, no gene assigned.
- Thymine ⇌ in the extracellular space. Thymine exchange, no gene assigned.
- Trimethylamine ⇌ in the extracellular space. EX_tmam_e, no gene assigned.
- Trehalose ⇌ in the extracellular space. Trehalose exchange, no gene assigned.
- L-Tryptophan ⇌ in the extracellular space. L-Tryptophan exchange, no gene assigned.
- L-Tyrosine ⇌ in the extracellular space. L-Tyrosine exchange, no gene assigned.
- Uracil ⇌ in the extracellular space. Uracil exchange, no gene assigned.
- Urea ⇌ in the extracellular space. Urea exchange, no gene assigned.
- L-Valine ⇌ in the extracellular space. L-Valine exchange, no gene assigned.
- Xanthine ⇌ in the extracellular space. Xanthine exchange, no gene assigned.
- D-Xylose ⇌ in the extracellular space. D-Xylose exchange, no gene assigned.
- Zinc ⇌ in the extracellular space. Zinc exchange, no gene assigned.

Genes: CLOINNGCF_009696405_11400, CLOINNGCF_009696405_00215, CLOINNGCF_009696405_01350, CLOINNGCF_009696405_09270, CLOINNGCF_009696405_02310, CLOINNGCF_009696405_10215, CLOINNGCF_009696405_12115, CLOINNGCF_009696405_12120